Metabolic pathways - Serratia marcescens WW4 (part 7 of 11)
KEGG pathway smw01100
Organism: Serratia marcescens WW4 (Prokaryotes > Bacteria > Enterobacteria > Serratia)
Derived from the reference map by orthology, which does not show that the pathway is active here.

## Further reactions
3-Oxo-OPC8-CoA <=> OPC6-CoA. OPC6-CoA + Acetyl-CoA <=> CoA + 3-Oxo-OPC8-CoA (R07891, EC 2.3.1.16). Catalysed by acetyl-CoA acyltransferase: fadA, fadI.
3-Oxo-OPC6-CoA <=> OPC4-CoA. OPC4-CoA + Acetyl-CoA <=> CoA + 3-Oxo-OPC6-CoA (R07895, EC 2.3.1.16). Catalysed by acetyl-CoA acyltransferase: fadA, fadI.
3-Oxo-OPC4-CoA <=> (+)-7-Isojasmonic acid CoA. (+)-7-Isojasmonic acid CoA + Acetyl-CoA <=> CoA + 3-Oxo-OPC4-CoA (R07899, EC 2.3.1.16). Catalysed by acetyl-CoA acyltransferase: fadA, fadI.
2-Oxoglutarate <=> L-Glutamate. L-Glutamate + NADP+ + H2O <=> 2-Oxoglutarate + Ammonia + NADPH + H+ (R00248, EC 1.4.1.13, 1.4.1.3, 1.4.1.4). Catalysed by glutamate dehydrogenase (NAD(P)+): SMWW4_v1c24680; glutamate dehydrogenase (NADP+): gdhA (SMWW4_v1c46510); glutamate synthase (NADPH) large chain: gltB (SMWW4_v1c43060); glutamate synthase (NADPH) small chain: SMWW4_v1c43070.
trans-Anhydromevalonate 5-phosphate <=> Isopentenyl phosphate. trans-Anhydromevalonate 5-phosphate <=> Isopentenyl phosphate + CO2 (R12895, EC 4.1.1.126). Catalysed by flavin prenyltransferase: SMWW4_v1c05420, ubiX.
5-Oxopentanoate <=> Glutarate. 5-Oxopentanoate + NAD+ + H2O <=> Glutarate + NADH + H+ (R02401, EC 1.2.1.20). Catalysed by succinate-semialdehyde dehydrogenase / glutarate-semialdehyde dehydrogenase: SMWW4_v1c25190, SMWW4_v1c31150, SMWW4_v1c40540, SMWW4_v1c42690.
L-Lysine <=> D-Lysine (R00460, EC 5.1.1.10). Catalysed by amino-acid racemase: SMWW4_v1c35300.
Delta1-Piperideine-2-carboxylate <=> L-Pipecolate. L-Pipecolate + NADP+ <=> Delta1-Piperideine-2-carboxylate + NADPH + H+ (R02203, EC 1.5.1.21). Catalysed by delta1-piperideine-2-carboxylate reductase: SMWW4_v1c17830.
2-Oxoadipate <=> (R)-2-Hydroxyglutarate. 2-Oxoadipate + Oxygen <=> (R)-2-Hydroxyglutarate + CO2 (R13011, EC 1.13.11.93). Catalysed by 2-oxoadipate dioxygenase/decarboxylase: ydcJ (SMWW4_v1c16970).
(R)-2-Hydroxyglutarate <=> 2-Oxoglutarate (R13036, EC 1.1.-.-). Catalysed by (R)-2-hydroxyglutarate dehydrogenase: ydiJ (SMWW4_v1c22050).
Hydroxypyruvate <=> D-Glycerate. D-Glycerate + NAD+ <=> Hydroxypyruvate + NADH + H+ (R01388, EC 1.1.1.81). Catalysed by glyoxylate/hydroxypyruvate/2-ketogluconate reductase: ghrB (SMWW4_v1c00480); glyoxylate/hydroxypyruvate reductase: ghrA (SMWW4_v1c18930).
D-Glycerate <=> 2-Phospho-D-glycerate. D-Glycerate + ATP <=> 2-Phospho-D-glycerate + ADP (R08572, EC 2.7.1.165). Catalysed by glycerate 2-kinase: garK (SMWW4_v1c10810), glxK (SMWW4_v1c11150).
2-Phosphoglycolate <=> Glycolate. 2-Phosphoglycolate + H2O <=> Glycolate + Orthophosphate (R01334, EC 3.1.3.18). Catalysed by phosphoglycolate phosphatase: gph (SMWW4_v1c45540).
Hydroxypyruvate <=> D-Glycerate. D-Glycerate + NADP+ <=> Hydroxypyruvate + NADPH + H+ (R01392, EC 1.1.1.79, 1.1.1.81). Catalysed by glyoxylate/hydroxypyruvate/2-ketogluconate reductase: ghrB; glyoxylate/hydroxypyruvate reductase: ghrA.
4-Methoxy-2,2'-bipyrrole-5-carbaldehyde + 2-Undecylpyrrole <=> Undecylprodigiosin. 4-Methoxy-2,2'-bipyrrole-5-carbaldehyde + 2-Undecylpyrrole + ATP <=> Undecylprodigiosin + ADP + Orthophosphate (R11673). Catalysed by prodigiosin/undecylprodigiosin synthetase: pigC.
Uridine <=> alpha-D-Ribose 1-phosphate. Uridine + Orthophosphate <=> Uracil + alpha-D-Ribose 1-phosphate (R01876, EC 2.4.2.2, 2.4.2.3). Catalysed by uridine phosphorylase: udp (SMWW4_v1c02460); purine/pyrimidine-nucleoside phosphorylase: SMWW4_v1c09890.
Xylitol <=> D-Xylulose. Xylitol + NAD+ <=> D-Xylulose + NADH + H+ (R01896, EC 1.1.1.9). Catalysed by D-xylulose reductase: ydjJ (SMWW4_v1c27000).
D-Xylulose <=> D-Xylulose 5-phosphate. ATP + D-Xylulose <=> ADP + D-Xylulose 5-phosphate (R01639, EC 2.7.1.17). Catalysed by xylulokinase: xylB (SMWW4_v1c27010).
Cob(II)yrinate a,c diamide <=> Adenosyl cobyrinate a,c diamide. 2 ATP + 2 Cob(II)yrinate a,c diamide + [Reduced NADPH---hemoprotein reductase] <=> 2 Triphosphate + 2 Adenosyl cobyrinate a,c diamide + [Oxidized NADPH---hemoprotein reductase] (R12184, EC 2.5.1.17). Catalysed by cob(I)alamin adenosyltransferase: btuR (SMWW4_v1c26580).
trans-Cinnamate <=> cis-3-(3-Carboxyethenyl)-3,5-cyclohexadiene-1,2-diol. trans-Cinnamate + Oxygen + NADH + H+ <=> cis-3-(3-Carboxyethenyl)-3,5-cyclohexadiene-1,2-diol + NAD+ (R06783, EC 1.14.12.19). Catalysed by 3-phenylpropionate/trans-cinnamate dioxygenase ferredoxin reductase component: hcaD (SMWW4_v1c40720).
3,4-Dihydroxy-L-phenylalanine <=> 4,5-seco-Dopa. 3,4-Dihydroxy-L-phenylalanine + Oxygen <=> 4,5-seco-Dopa (R08836, EC 1.13.11.-). Catalysed by 4,5-DOPA dioxygenase extradiol: ygiD (SMWW4_v1c42090).
Coproporphyrin III <=> Fe-coproporphyrin III. Fe-coproporphyrin III + 2 H+ <=> Coproporphyrin III + Fe2+ (R11329, EC 4.99.1.9). Catalysed by protoporphyrin/coproporphyrin ferrochelatase: hemH.
L-Tryptophan <=> L-Formylkynurenine. L-Tryptophan + Oxygen <=> L-Formylkynurenine (R00678, EC 1.13.11.11). Catalysed by tryptophan 2,3-dioxygenase: SMWW4_v1c30330.
L-Leucine <=> 4-Methyl-2-oxopentanoate. L-Leucine + 2-Oxoglutarate <=> 4-Methyl-2-oxopentanoate + L-Glutamate (R01090, EC 2.6.1.42). Catalysed by branched-chain amino acid aminotransferase: ilvE.
L-Galactose <=> L-Galactono-1,4-lactone. L-Galactose + NAD+ <=> L-Galactono-1,4-lactone + NADH + H+ (R07675, EC 1.1.1.122). Catalysed by D-threo-aldose 1-dehydrogenase: SMWW4_v1c46380.
Oxaloacetate <=> L-Aspartate. L-Aspartate + 2-Oxoglutarate <=> Oxaloacetate + L-Glutamate (R00355, EC 2.6.1.1). Catalysed by aspartate aminotransferase: aspC.
Pyruvate <=> L-Alanine. L-Alanine + 2-Oxoglutarate <=> Pyruvate + L-Glutamate (R00258, EC 2.6.1.2). Catalysed by alanine-synthesizing transaminase: alaA (SMWW4_v1c34190).
Glycine <=> 5-Aminolevulinate. Succinyl-CoA + Glycine <=> 5-Aminolevulinate + CoA + CO2 (R00830, EC 2.3.1.37). Catalysed by 5-aminolevulinate synthase: SMWW4_v1c17770.
N-Acetyl-L-citrulline <=> L-Citrulline. N-Acetyl-L-citrulline + H2O <=> Acetate + L-Citrulline (R09107, EC 3.5.1.16). Catalysed by acetylornithine deacetylase: argE.
Anthraniloyl-CoA <=> 2-Methylquinolin-4-ol. Anthraniloyl-CoA + 2 Malonyl-CoA <=> 2-Methylquinolin-4-ol + 3 CO2 + 3 CoA (R12049, EC 2.3.1.-). Catalysed by acyl carrier protein: acpP (SMWW4_v1c18660), SMWW4_v1c32750.
Indoleglycerol phosphate <=> Indole. Indoleglycerol phosphate <=> Indole + D-Glyceraldehyde 3-phosphate (R02340, EC 4.2.1.20). Catalysed by tryptophan synthase alpha chain: trpA; tryptophan synthase beta chain: trpB.
Acetate <=> Acetyl-CoA. ATP + Acetate + CoA <=> AMP + Diphosphate + Acetyl-CoA (R00235, EC 6.2.1.1). Catalysed by acetyl-CoA synthetase: acs (SMWW4_v1c03020).
5,10-Methylenetetrahydrofolate <=> 5-Methyltetrahydrofolate. 5-Methyltetrahydrofolate + NAD+ <=> 5,10-Methylenetetrahydrofolate + NADH + H+ (R07168, EC 1.5.1.54). Catalysed by methylenetetrahydrofolate reductase (NADH): metF (SMWW4_v1c47150).
L-4-Hydroxyphenylglycine + L-Arginine + L-Serine <=> Nocardicin G. 5 ATP + 3 L-4-Hydroxyphenylglycine + L-Arginine + L-Serine + H2O <=> 5 AMP + 5 Diphosphate + Nocardicin G + L-4-Hydroxyphenylglycyl-L-arginine (R10880). Catalysed by MbtH protein: SMWW4_v1c03120, SMWW4_v1c24630.
L-Lysine <=> Cadaverine. L-Lysine <=> Cadaverine + CO2 (R00462, EC 4.1.1.18). Catalysed by lysine decarboxylase: SMWW4_v1c38880, SMWW4_v1c38920.
5-Aminopentanal <=> 5-Aminopentanoate. 5-Aminopentanal + NAD+ + H2O <=> 5-Aminopentanoate + NADH + H+ (R12215, EC 1.2.1.19). Catalysed by aminobutyraldehyde dehydrogenase: prr (SMWW4_v1c37430), SMWW4_v1c37480.
Thiamin monophosphate <=> Thiamine. Thiamin monophosphate + H2O <=> Thiamine + Orthophosphate (R02135, EC 3.1.3.1, 3.1.3.100). Catalysed by alkaline phosphatase: phoA, SMWW4_v1c42100; ribosome biogenesis GTPase / thiamine phosphate phosphatase: rsgA (SMWW4_v1c03650).
3-Ureidopropionate <=> beta-Alanine. 3-Ureidopropionate + H2O <=> beta-Alanine + CO2 + Ammonia (R00905, EC 3.5.1.6). Catalysed by beta-ureidopropionase / N-carbamoyl-L-amino-acid hydrolase: SMWW4_v1c25350.
(R)-3-Ureidoisobutyrate <=> (R)-3-Amino-2-methylpropanoate. (R)-3-Ureidoisobutyrate + H2O <=> (R)-3-Amino-2-methylpropanoate + CO2 + Ammonia (R04666, EC 3.5.1.6). Catalysed by beta-ureidopropionase / N-carbamoyl-L-amino-acid hydrolase: SMWW4_v1c25350.
L-Threonine <=> 2-Oxobutanoate. L-Threonine <=> 2-Oxobutanoate + Ammonia (R00996, EC 4.3.1.19). Catalysed by threonine dehydratase: SMWW4_v1c00380, ilvA (SMWW4_v1c46900).
(Gal)1 (GlcNAc)2 (S)1 <=> (Gal)1 (GlcNAc)1 (S)1. G13074 + H2O <=> G01391 + N-Acetyl-D-glucosamine (R07809, EC 3.2.1.52). Catalysed by hexosaminidase: SMWW4_v1c04780, SMWW4_v1c12000.
(Gal)1 (GlcNAc)2 (S)2 <=> (Gal)1 (GlcNAc)1 (S)1. G13073 + H2O <=> G01391 + N-Acetyl-D-glucosamine 6-sulfate (R07810, EC 3.2.1.52). Catalysed by hexosaminidase: SMWW4_v1c04780, SMWW4_v1c12000.
7,8-Dihydroneopterin 3'-triphosphate <=> 6-Pyruvoyltetrahydropterin. 7,8-Dihydroneopterin 3'-triphosphate <=> 6-Pyruvoyltetrahydropterin + Triphosphate (R04286, EC 4.2.3.12). Catalysed by 6-pyruvoyltetrahydropterin/6-carboxytetrahydropterin synthase: queD.
Ammonia <=> L-Glutamine. ATP + L-Glutamate + Ammonia <=> ADP + Orthophosphate + L-Glutamine (R00253, EC 6.3.1.2). Catalysed by glutamine synthetase: glnA (SMWW4_v1c47980).
(2R)-3-Sulfolactate <=> 3-Sulfopyruvate. (2R)-3-Sulfolactate + NAD+ <=> 3-Sulfopyruvate + NADH + H+ (R07136, EC 1.1.1.37). Catalysed by malate dehydrogenase: mdh, SMWW4_v1c43820.
L-Aspartate 4-semialdehyde <=> L-2,4-Diaminobutanoate. L-Glutamate + L-Aspartate 4-semialdehyde <=> 2-Oxoglutarate + L-2,4-Diaminobutanoate (R06977, EC 2.6.1.76). Catalysed by diaminobutyrate-2-oxoglutarate transaminase: SMWW4_v1c24180.
3-Oxopropanoate <=> Acetyl-CoA. 3-Oxopropanoate + CoA + NAD+ <=> Acetyl-CoA + CO2 + NADH + H+ (R00705, EC 1.2.1.18, 1.2.1.27). Catalysed by malonate-semialdehyde dehydrogenase (acetylating) / methylmalonate-semialdehyde dehydrogenase: SMWW4_v1c05540, SMWW4_v1c46160.
3-Oxopropanoate <=> Acetyl-CoA. 3-Oxopropanoate + CoA + NADP+ <=> Acetyl-CoA + CO2 + NADPH + H+ (R00706, EC 1.2.1.18). Catalysed by malonate-semialdehyde dehydrogenase (acetylating) / methylmalonate-semialdehyde dehydrogenase: SMWW4_v1c05540, SMWW4_v1c46160.
O-Phospho-L-homoserine <=> L-Threonine. O-Phospho-L-homoserine + H2O <=> L-Threonine + Orthophosphate (R01466, EC 4.2.3.1). Catalysed by threonine synthase: thrC (SMWW4_v1c06770).
Palmitoyl-CoA <=> 3-Dehydrosphinganine. Palmitoyl-CoA + L-Serine <=> 3-Dehydrosphinganine + CoA + CO2 (R01281, EC 2.3.1.50). Catalysed by serine palmitoyltransferase: SMWW4_v1c32760.
Reduced FMN <=> FMN. Reduced FMN + NAD+ <=> FMN + NADH + H+ (R05705, EC 1.5.1.36, 1.5.1.41). Catalysed by flavin reductase (NADH): rutF (SMWW4_v1c05910); NAD(P)H-flavin reductase: fre (SMWW4_v1c02610).
Acetoacetate <=> (R)-3-Hydroxybutanoate. (R)-3-Hydroxybutanoate + NAD+ <=> Acetoacetate + NADH + H+ (R01361, EC 1.1.1.30). Catalysed by 3-hydroxybutyrate dehydrogenase: SMWW4_v1c05350.
1-Dephospho-KDO2-lipid A <=> 1-PEtN-KDO2-lipid A. Phosphatidylethanolamine + 1-Dephospho-KDO2-lipid A <=> Diacylglycerol + 1-PEtN-KDO2-lipid A (R12202, EC 2.7.8.43). Catalysed by lipid A ethanolaminephosphotransferase: eptA (SMWW4_v1c22330).
L-Serine <=> Pyruvate. L-Serine <=> Pyruvate + Ammonia (R00220, EC 4.3.1.17, 4.3.1.19). Catalysed by L-serine dehydratase: SMWW4_v1c16260, SMWW4_v1c28280; threonine dehydratase: SMWW4_v1c00380, ilvA.
8-Amino-7-(carboxyamino)nonanoate <=> Dethiobiotin. 8-Amino-7-(carboxyamino)nonanoate + ATP <=> Dethiobiotin + ADP + Orthophosphate (R12934, EC 6.3.3.3). Catalysed by dethiobiotin synthetase: bioD, ynfK.
Decaprenol phosphate + UDP-N-acetyl-D-glucosamine <=> GlcNAc-pyrophosphoryldecaprenol. UDP-N-acetyl-D-glucosamine + Decaprenol phosphate <=> UMP + GlcNAc-pyrophosphoryldecaprenol (R12075, EC 2.7.8.35). Catalysed by UDP-GlcNAc:undecaprenyl-phosphate/decaprenyl-phosphate GlcNAc-1-phosphate transferase: rfe (SMWW4_v1c01710), SMWW4_v1c28960.
S-Adenosyl-L-homocysteine <=> L-Homocysteine. S-Adenosyl-L-homocysteine + H2O <=> Adenosine + L-Homocysteine (R00192, EC 3.13.2.1). Catalysed by adenosylhomocysteinase: SMWW4_v1c13240.
1D-myo-Inositol 3-phosphate <=> myo-Inositol. 1D-myo-Inositol 3-phosphate + H2O <=> myo-Inositol + Orthophosphate (R01187, EC 3.1.3.25). Catalysed by myo-inositol-1(or 4)-monophosphatase: SMWW4_v1c25050, suhB (SMWW4_v1c37340).
6-Phospho-D-gluconate <=> 2-Dehydro-3-deoxy-6-phospho-D-gluconate. 6-Phospho-D-gluconate <=> 2-Dehydro-3-deoxy-6-phospho-D-gluconate + H2O (R02036, EC 4.2.1.12). Catalysed by phosphogluconate dehydratase: edd (SMWW4_v1c44620).
(S)-Malate <=> Pyruvate + CO2. (S)-Malate + NADP+ <=> Pyruvate + CO2 + NADPH + H+ (R00216, EC 1.1.1.40). Catalysed by malate dehydrogenase (oxaloacetate-decarboxylating)(NADP+): maeB (SMWW4_v1c35850).
sn-Glycerol 3-phosphate <=> 1-Acyl-sn-glycerol 3-phosphate. sn-Glycerol 3-phosphate + Acyl-CoA <=> 1-Acyl-sn-glycerol 3-phosphate + CoA (R00851, EC 2.3.1.15). Catalysed by glycerol-3-phosphate O-acyltransferase: plsB (SMWW4_v1c44300).
1-Acyl-sn-glycerol 3-phosphate <=> Phosphatidate. Phosphatidate + CoA <=> 1-Acyl-sn-glycerol 3-phosphate + Acyl-CoA (R02241, EC 2.3.1.51). Catalysed by 1-acyl-sn-glycerol-3-phosphate acyltransferase: plsC (SMWW4_v1c41910).
(S)-1-Pyrroline-5-carboxylate <=> L-Proline. L-Proline + NAD+ <=> (S)-1-Pyrroline-5-carboxylate + NADH + H+ (R01248, EC 1.5.1.2). Catalysed by pyrroline-5-carboxylate reductase: proC.
L-Lysine <=> N6-Hydroxy-L-lysine. L-Lysine + Oxygen + NADPH + H+ <=> N6-Hydroxy-L-lysine + NADP+ + H2O (R00448, EC 1.14.13.59). Catalysed by lysine N6-hydroxylase: SMWW4_v1c41520.
1,6-Anhydro-N-acetyl-beta-muramate <=> N-Acetylmuramic acid 6-phosphate. ATP + 1,6-Anhydro-N-acetyl-beta-muramate + H2O <=> ADP + N-Acetylmuramic acid 6-phosphate (R12755, EC 2.7.1.170). Catalysed by anhydro-N-acetylmuramic acid kinase: anmK (SMWW4_v1c22450).
Prephenate <=> L-Arogenate. Oxaloacetate + L-Arogenate <=> L-Aspartate + Prephenate (R01731, EC 2.6.1.57). Catalysed by aromatic-amino-acid transaminase: SMWW4_v1c31080, tyrB.
alpha-D-Glucose 6-phosphate <=> D-Glucose 1-phosphate. D-Glucose 1-phosphate <=> alpha-D-Glucose 6-phosphate (R00959, EC 5.4.2.2). Catalysed by phosphoglucomutase: pgm.
L-Ornithine <=> D-Ornithine (R00672, EC 5.1.1.10). Catalysed by amino-acid racemase: SMWW4_v1c35300.
L-Arogenate <=> L-Phenylalanine. L-Arogenate <=> L-Phenylalanine + H2O + CO2 (R00691, EC 4.2.1.51, 4.2.1.91). Catalysed by cyclohexadienyl dehydratase: SMWW4_v1c44160; chorismate mutase / prephenate dehydratase: pheA.
N-Acetyl-D-glucosamine <=> N-Acetyl-D-glucosamine 6-phosphate. ATP + N-Acetyl-D-glucosamine <=> ADP + N-Acetyl-D-glucosamine 6-phosphate (R01201, EC 2.7.1.59). Catalysed by N-acetylglucosamine kinase: nagK (SMWW4_v1c20230), SMWW4_v1c25570.
L-Ornithine <=> Putrescine. L-Ornithine <=> Putrescine + CO2 (R00670, EC 4.1.1.17). Catalysed by ornithine decarboxylase: SMWW4_v1c04520, SMWW4_v1c41480.
UDP-glucuronate <=> UDP-D-galacturonate (R01385, EC 5.1.3.6). Catalysed by UDP-glucuronate 4-epimerase: SMWW4_v1c27200.
Hexadecanoic acid <=> Palmitoyl-CoA. ATP + Hexadecanoic acid + CoA <=> AMP + Palmitoyl-CoA + Diphosphate (R01280, EC 6.2.1.3). Catalysed by long-chain-fatty-acid---CoA ligase: SMWW4_v1c07330, SMWW4_v1c24690, fadD (SMWW4_v1c27730).
Ubiquinone + NADH + H+ => Ubiquinol + NAD+. Ubiquinone + NADH + H+ + 4 H+ <=> Ubiquinol + NAD+ + 4 H+ (R11945, EC 7.1.1.2). Catalysed by NADH-quinone oxidoreductase subunit A: nuoA (SMWW4_v1c34170); NADH-quinone oxidoreductase subunit B: nuoB (SMWW4_v1c34160); NADH-quinone oxidoreductase subunit E: nuoE (SMWW4_v1c34140); NADH-quinone oxidoreductase subunit F: nuoF (SMWW4_v1c34130); NADH-quinone oxidoreductase subunit G: nuoG (SMWW4_v1c34120); NADH-quinone oxidoreductase subunit H: nuoH (SMWW4_v1c34110); NADH-quinone oxidoreductase subunit I: nuoI (SMWW4_v1c34100); NADH-quinone oxidoreductase subunit J: nuoJ (SMWW4_v1c34090); NADH-quinone oxidoreductase subunit K: nuoK (SMWW4_v1c34080); NADH-quinone oxidoreductase subunit L: nuoL (SMWW4_v1c34070); NADH-quinone oxidoreductase subunit M: nuoM (SMWW4_v1c34060); NADH-quinone oxidoreductase subunit N: nuoN (SMWW4_v1c34050); NADH-quinone oxidoreductase subunit C/D: nuoCD (SMWW4_v1c34150).
D-Ribose 5-phosphate <=> 5-Phospho-alpha-D-ribose 1-diphosphate. ATP + D-Ribose 5-phosphate <=> AMP + 5-Phospho-alpha-D-ribose 1-diphosphate (R01049, EC 2.7.6.1). Catalysed by ribose-phosphate pyrophosphokinase: prs (SMWW4_v1c20070).
2-Oxoadipate <=> Glutaryl-CoA. 2-Oxoadipate + CoA + NAD+ <=> Glutaryl-CoA + CO2 + NADH + H+ (R01933, EC 1.2.1.-). Catalysed by dihydrolipoyl dehydrogenase: lpd, SMWW4_v1c47070; 2-oxoglutarate dehydrogenase E2 component (dihydrolipoamide succinyltransferase): sucB.
Malonyl-[acyl-carrier protein] + Hexadecanoyl-[acp] <=> 3-Oxostearoyl-[acp]. Hexadecanoyl-[acp] + Malonyl-[acyl-carrier protein] <=> 3-Oxostearoyl-[acp] + Acyl-carrier protein + CO2 (R07762, EC 2.3.1.179, 2.3.1.41). Catalysed by 3-oxoacyl-[acyl-carrier-protein] synthase I: fabB; 3-oxoacyl-[acyl-carrier-protein] synthase II: SMWW4_v1c17310, fabF.
3-Oxostearoyl-[acp] <=> (3R)-3-Hydroxyoctadecanoyl-[acyl-carrier protein]. 3-Oxostearoyl-[acp] + NADPH + H+ <=> (3R)-3-Hydroxyoctadecanoyl-[acyl-carrier protein] + NADP+ (R07763, EC 1.1.1.100). Catalysed by 3-oxoacyl-[acyl-carrier protein] reductase: SMWW4_v1c05720, fabG, SMWW4_v1c30360, SMWW4_v1c38500, yjgI.
(3R)-3-Hydroxyoctadecanoyl-[acyl-carrier protein] <=> (2E)-Octadecenoyl-[acp]. (3R)-3-Hydroxyoctadecanoyl-[acyl-carrier protein] <=> (2E)-Octadecenoyl-[acp] + H2O (R07764, EC 2.3.1.-, 4.2.1.-). Catalysed by 3-hydroxyacyl-[acyl-carrier-protein] dehydratase: SMWW4_v1c23880, fabZ.
Octanoic acid <=> [Lipoyl-carrier protein E2]-N6-octanoyl-L-lysine. ATP + Octanoic acid + Lipoyl-carrier protein E2 <=> [Lipoyl-carrier protein E2]-N6-octanoyl-L-lysine + AMP + Diphosphate (R12429, EC 6.3.1.20). Catalysed by lipoate---protein ligase: lplA (SMWW4_v1c21910).
Retinol <=> Retinal. Retinol + NAD+ <=> Retinal + NADH + H+ (R02124, EC 1.1.1.1). Catalysed by S-(hydroxymethyl)glutathione dehydrogenase / alcohol dehydrogenase: frmA (SMWW4_v1c15410); alcohol dehydrogenase, propanol-preferring: adhP (SMWW4_v1c23960).
CoA <=> Acyl-carrier protein. CoA + Apo-[acyl-carrier protein] <=> Adenosine 3',5'-bisphosphate + Acyl-carrier protein (R01625, EC 2.7.8.7, 2.7.8.-). Catalysed by holo-[acyl-carrier protein] synthase: acpS (SMWW4_v1c37660); enterobactin synthetase component D / holo-[acyl-carrier protein] synthase: entD (SMWW4_v1c32090); 4'-phosphopantetheinyl transferase: pigL (SMWW4_v1c10930).
Acyl-carrier protein <=> Pantetheine 4'-phosphate. Acyl-carrier protein + H2O <=> Pantetheine 4'-phosphate + Apo-[acyl-carrier protein] (R01623, EC 3.1.4.14). Catalysed by acyl carrier protein phosphodiesterase: SMWW4_v1c10070.
Pantetheine 4'-phosphate <=> Dephospho-CoA. Dephospho-CoA + H2O <=> Pantetheine 4'-phosphate + AMP (R03036, EC 3.6.1.9). Catalysed by nucleoside triphosphate diphosphatase: mazG (SMWW4_v1c07790).
Acetoacetyl-CoA <=> Acetoacetate. Succinyl-CoA + Acetoacetate <=> Succinate + Acetoacetyl-CoA (R00410, EC 2.8.3.5). Catalysed by 3-oxoacid CoA-transferase subunit A: SMWW4_v1c05300; 3-oxoacid CoA-transferase subunit B: atoA (SMWW4_v1c05310).
Acetoacetyl-CoA <=> (S)-3-Hydroxybutanoyl-CoA. (S)-3-Hydroxybutanoyl-CoA + NADP+ <=> Acetoacetyl-CoA + NADPH + H+ (R01976, EC 1.1.1.157). Catalysed by 3-hydroxybutyryl-CoA dehydrogenase: SMWW4_v1c05330, SMWW4_v1c17790, paaC.
(S)-3-Hydroxybutanoyl-CoA <=> (R)-3-Hydroxybutanoyl-CoA (R03276, EC 5.1.2.3). Catalysed by 3-hydroxyacyl-CoA dehydrogenase / enoyl-CoA hydratase / 3-hydroxybutyryl-CoA epimerase: fadJ; 3-hydroxyacyl-CoA dehydrogenase / enoyl-CoA hydratase / 3-hydroxybutyryl-CoA epimerase / enoyl-CoA isomerase: fadB.
Crotonoyl-CoA <=> Butanoyl-CoA. Butanoyl-CoA + NAD+ <=> Crotonoyl-CoA + NADH + H+ (R01171, EC 1.3.1.44). Catalysed by enoyl-[acyl-carrier protein] reductase / trans-2-enoyl-CoA reductase (NAD+): SMWW4_v1c19670.
3-Oxopropanoate <=> beta-Alanine. L-Alanine + 3-Oxopropanoate <=> Pyruvate + beta-Alanine (R00907, EC 2.6.1.18). Catalysed by beta-alanine--pyruvate transaminase: SMWW4_v1c05550.
3-Oxopropanoate <=> beta-Alanine. beta-Alanine + 2-Oxoglutarate <=> 3-Oxopropanoate + L-Glutamate (R00908, EC 2.6.1.19). Catalysed by 4-aminobutyrate aminotransferase: puuE.
Propanoyl-CoA <=> Propanoyl phosphate. Propanoyl-CoA + Orthophosphate <=> Propanoyl phosphate + CoA (R00921, EC 2.3.1.8). Catalysed by phosphate acetyltransferase: pta.
Propanoyl-CoA <=> 2-Methylacetoacetyl-CoA. Propanoyl-CoA + Acetyl-CoA <=> CoA + 2-Methylacetoacetyl-CoA (R00927, EC 2.3.1.16). Catalysed by acetyl-CoA acyltransferase: fadA, fadI.
2,5-Dichloro-4-oxohex-2-enedioate <=> 2,5-Dichloro-carboxymethylenebut-2-en-4-olide. 2,5-Dichloro-carboxymethylenebut-2-en-4-olide + H2O <=> 2,5-Dichloro-4-oxohex-2-enedioate (R06835, EC 3.1.1.45). Catalysed by carboxymethylenebutenolidase: ysgA (SMWW4_v1c02450).
Fumarate <=> L-Aspartate. L-Aspartate <=> Fumarate + Ammonia (R00490, EC 4.3.1.1). Catalysed by aspartate ammonia-lyase: aspA (SMWW4_v1c03470).
L-Glutamate <=> L-Glutamine. L-Glutamine + H2O <=> L-Glutamate + Ammonia (R00256, EC 3.5.1.2, 6.3.5.5). Catalysed by glutaminase: yneH (SMWW4_v1c41420); carbamoyl-phosphate synthase large subunit: carB; carbamoyl-phosphate synthase small subunit: carA.
2-Oxoglutaramate <=> 2-Oxoglutarate. 2-Oxoglutaramate + H2O <=> 2-Oxoglutarate + Ammonia (R00269, EC 3.5.1.3). Catalysed by omega-amidase: yafV (SMWW4_v1c08660).
L-Glutamate <=> D-Glutamate (R00260, EC 5.1.1.3). Catalysed by glutamate racemase: murI (SMWW4_v1c46990).
2-Oxoglutarate <=> L-Glutamate. 2 L-Glutamate + NADP+ <=> L-Glutamine + 2-Oxoglutarate + NADPH + H+ (R00114, EC 1.4.1.13). Catalysed by glutamate synthase (NADPH) large chain: gltB; glutamate synthase (NADPH) small chain: SMWW4_v1c43070.
L-Glutamate <=> (S)-1-Pyrroline-5-carboxylate. (S)-1-Pyrroline-5-carboxylate + NAD+ + 2 H2O <=> L-Glutamate + NADH + H+ (R00707, EC 1.2.1.88). Catalysed by RHH-type transcriptional regulator, proline utilization regulon repressor / proline dehydrogenase / delta 1-pyrroline-5-carboxylate dehydrogenase: putA.
2-Oxoglutarate <=> L-Glutamate. L-Glutamate + NAD+ + H2O <=> 2-Oxoglutarate + Ammonia + NADH + H+ (R00243, EC 1.4.1.3). Catalysed by glutamate dehydrogenase (NAD(P)+): SMWW4_v1c24680.
Glyoxylate <=> 2-Hydroxy-3-oxopropanoate. 2 Glyoxylate <=> 2-Hydroxy-3-oxopropanoate + CO2 (R00013, EC 4.1.1.47). Catalysed by tartronate-semialdehyde synthase: gcl (SMWW4_v1c11110).
Glyoxylate <=> Glycolate. Glycolate + NADP+ <=> Glyoxylate + NADPH + H+ (R00465, EC 1.1.1.79). Catalysed by glyoxylate/hydroxypyruvate/2-ketogluconate reductase: ghrB; glyoxylate/hydroxypyruvate reductase: ghrA.
(4R)-4-Hydroxy-2-oxoglutarate <=> L-erythro-4-Hydroxyglutamate. L-erythro-4-Hydroxyglutamate + 2-Oxoglutarate <=> (4R)-4-Hydroxy-2-oxoglutarate + L-Glutamate (R05052, EC 2.6.1.1). Catalysed by aspartate aminotransferase: aspC.
L-erythro-4-Hydroxyglutamate <=> L-1-Pyrroline-3-hydroxy-5-carboxylate. L-1-Pyrroline-3-hydroxy-5-carboxylate + NAD+ + 2 H2O <=> L-erythro-4-Hydroxyglutamate + NADH + H+ (R04444, EC 1.2.1.88). Catalysed by RHH-type transcriptional regulator, proline utilization regulon repressor / proline dehydrogenase / delta 1-pyrroline-5-carboxylate dehydrogenase: putA.
L-erythro-4-Hydroxyglutamate <=> L-1-Pyrroline-3-hydroxy-5-carboxylate. L-1-Pyrroline-3-hydroxy-5-carboxylate + NADP+ + 2 H2O <=> L-erythro-4-Hydroxyglutamate + NADPH + H+ (R04445, EC 1.2.1.88). Catalysed by RHH-type transcriptional regulator, proline utilization regulon repressor / proline dehydrogenase / delta 1-pyrroline-5-carboxylate dehydrogenase: putA.
L-erythro-4-Hydroxyglutamate <=> L-4-Hydroxyglutamate semialdehyde. L-erythro-4-Hydroxyglutamate + NADH + H+ <=> L-4-Hydroxyglutamate semialdehyde + NAD+ + H2O (R05051, EC 1.2.1.88). Catalysed by RHH-type transcriptional regulator, proline utilization regulon repressor / proline dehydrogenase / delta 1-pyrroline-5-carboxylate dehydrogenase: putA.
Pyridoxine <=> Pyridoxine phosphate. ATP + Pyridoxine <=> ADP + Pyridoxine phosphate (R01909, EC 2.7.1.35). Catalysed by pyridoxine kinase: pdxY (SMWW4_v1c22490), pdxK (SMWW4_v1c25470).
Hydroxypyruvate <=> 2-Hydroxy-3-oxopropanoate (R01394, EC 5.3.1.22). Catalysed by hydroxypyruvate isomerase: hyi (SMWW4_v1c11120).
Glycine <=> L-2-Amino-3-oxobutanoic acid. Acetyl-CoA + Glycine <=> CoA + L-2-Amino-3-oxobutanoic acid (R00371, EC 2.3.1.29). Catalysed by glycine C-acetyltransferase: kbl (SMWW4_v1c47550).
Glycine <=> L-Threonine. L-Threonine <=> Glycine + Acetaldehyde (R00751, EC 4.1.2.48). Catalysed by threonine aldolase: ltaE (SMWW4_v1c16600).
L-Threonine <=> L-2-Amino-3-oxobutanoic acid. L-Threonine + NAD+ <=> L-2-Amino-3-oxobutanoic acid + NADH + H+ (R01465, EC 1.1.1.103). Catalysed by threonine 3-dehydrogenase: tdh (SMWW4_v1c47540).
Ammonia <=> Hydroxylamine. Ammonia + NAD+ + H2O <=> Hydroxylamine + NADH + H+ (R00143, EC 1.7.99.1). Catalysed by hydroxylamine reductase: hcp (SMWW4_v1c16630).
Ammonia <=> Carbamoyl phosphate. ATP + Ammonia + HCO3- <=> ADP + Carbamoyl phosphate + H2O (R00150, EC 2.7.2.2). Catalysed by carbamate kinase: ybcF (SMWW4_v1c11230).
Carbamoyl phosphate + Oxamate <=> Oxalureate. Carbamoyl phosphate + Oxamate <=> Orthophosphate + Oxalureate (R02937, EC 2.1.3.5). Catalysed by oxamate carbamoyltransferase subunit AllF: fdrA (SMWW4_v1c11200).
Pyruvate <=> (S)-Lactate. (S)-Lactate + 2 Ferricytochrome c <=> Pyruvate + 2 Ferrocytochrome c + 2 H+ (R00196, EC 1.1.2.3). Catalysed by L-lactate dehydrogenase (cytochrome): lldD (SMWW4_v1c39730).
Acetate <=> Acetyl adenylate. ATP + Acetate <=> Diphosphate + Acetyl adenylate (R00316, EC 6.2.1.1). Catalysed by acetyl-CoA synthetase: acs.
Acetyl adenylate <=> Acetyl-CoA. Acetyl adenylate + CoA <=> AMP + Acetyl-CoA (R00236, EC 6.2.1.1). Catalysed by acetyl-CoA synthetase: acs.
Acetaldehyde <=> Acetate. Acetaldehyde + NAD+ + H2O <=> Acetate + NADH + H+ (R00710, EC 1.2.1.3). Catalysed by alcohol / (R,R)-butanediol / aldehyde dehydrogenase: ybdR (SMWW4_v1c24330).
Acetaldehyde <=> Acetate. Acetaldehyde + NADP+ + H2O <=> Acetate + NADPH + H+ (R00711, EC 1.2.1.-). Catalysed by aldehyde dehydrogenase: aldB (SMWW4_v1c23970).
Acetaldehyde <=> Phosphonoacetaldehyde. Phosphonoacetaldehyde + H2O <=> Acetaldehyde + Orthophosphate (R00747, EC 3.11.1.1). Catalysed by phosphonoacetaldehyde hydrolase: phnX (SMWW4_v1c21480).
